60133.73 (emmamglass/ProbioticsAndWomensHealth): Biotin metabolism
Organism: Prevotella pallens
3 reactions and 2 genes.
The model file names no subsystems; reactions are grouped by the subsystem or pathway that their identifiers have in BiGG, VMH, KEGG or MetaCyc, so a group may be only a fragment of its pathway.
Gene identifiers with a prefix, such as pit:PIN17_A1945, appear to be sequence matches in KEGG and can belong to other species.

reaction | equation | compartment | EC | gene rule | PMID
Biotin:CoA ligase (AMP-forming) | BIOT + ATP → Biotinyl-5-AMP + PPi | cytosol | 6.2.1.11, 6.3.4.10, 6.3.4.11 | pit:PIN17_A1945 | -
Biotinyl-5'-AMP:apo-[carboxylase] ligase (AMP-forming) | Apo-[carboxylase] + Biotinyl-5-AMP ⇌ Holo-[carboxylase] + AMP + 2 H+ | cytosol | 6.3.4.10, 6.3.4.11, 6.3.4.15 | pit:PIN17_A1945 | -
6-Carboxyhexanoyl-Coa:L-Alanine C-Carboxyhexanoyltransferase (Decarboxylating) | Pimeloyl-CoA + L-Alanine + H+ ⇌ 8-Amino-7-oxononanoate + CoA + CO2 | cytosol | 2.3.1.47 | pit:PIN17_A1483 | -